One subsystem of SRR9274971.asm1 (Gibbons-Lab/2021_microbiome_course_data), a genome-scale metabolic model of an organism or community that the file does not name: 8 reactions and 8 genes.
The model file names no subsystems; reactions are grouped by the subsystem or pathway that their identifiers have in BiGG, VMH, KEGG or MetaCyc, so a group may be only a fragment of its pathway.

- DAMP + DATP ⇌ 2 DADP in the cytosol. Adenylate kinase (d form), encoded by k141_641_6.
- ADPglucose + H2O → AMP + D-Glucose 1-phosphate + 2 H+ in the cytosol. ADPglucose diphosphatase (EC 3.6.1.13, 3.6.1.21, 3.6.1.9), encoded by k141_680_136.
- H2O + 3'-Phosphoadenylyl sulfate → Adenosine 5'-phosphosulfate + Phosphate in the cytosol. 3'-Phospho-5'-adenylyl sulfate 3'-phosphohydrolase (EC 3.1.3.7), encoded by k141_830_19.
- CMP + CTP ⇌ 2 CDP in the cytosol. Adenylate kinase, encoded by k141_641_6.
- CTP + DCMP ⇌ CDP + DCDP in the cytosol. Adenylate kinase, encoded by k141_641_6.
- DUDP + H2O → DUMP + H+ + Phosphate in the cytosol. Nucleoside-diphosphatase (dUDP) (EC 3.6.1.23), encoded by k141_211_27.
- ATP + DIDP; 2'-deoxyinosine-5'-diphosphate(3-) ⇌ ADP + DITP(4-) in the cytosol. Nucleoside-diphosphate kinase (ATP dIDP) (EC 2.7.4.6), encoded by k141_77_2.
- ATP + H+ + Sulfate → Adenosine 5'-phosphosulfate + Diphosphate in the cytosol. Sulfate adenylyltransferase (EC 2.7.7.4), encoded by k141_231_7 or (k141_231_5 and k141_231_6).

Genes: k141_641_6, k141_680_136, k141_830_19, k141_211_27, k141_77_2, k141_231_7, k141_231_5, k141_231_6

Subsystem: Nucleotides